Post-synaptic neuron GSMM (SchroederLabWSU/ecMMU1868-TPS): Transport, extracellular (part 19 of 39)
Organism: Mus musculus
6163 reactions and 291 genes.

2517. L-valine transport via diffusion (extracellular to cytosol) (reversible)
   14.436 prot_Q8BSM7 [cytoplasm] + L-Valine [cytoplasm] => L-Valine [extracellular]
   Genes: Slc43a1
   Rhea 29703, 29704; MetaNetX MNXR105190

2518. L-valine transport in via sodium symport
   Sodium [extracellular] + 1.75875 prot_Q3TRY2 [cytoplasm] + 0.72676 prot_Q9ESG4 [cytoplasm] + L-Valine [extracellular] => Sodium [cytoplasm] + L-Valine [cytoplasm]
   Genes: Slc6a19 and Cltrn
   Rhea 29267, 29268; MetaNetX MNXR105189

2519. L-valine transport via diffusion (extracellular to cytosol) (reversible)
   601.205 prot_Q5ND23 [cytoplasm] + L-Valine [cytoplasm] => L-Valine [extracellular]
   Genes: Slc43a2
   Rhea 29703, 29704; MetaNetX MNXR105190

2520. L-valine transport in via sodium symport
   Sodium [extracellular] + 2.61929 prot_C7ECU2 [cytoplasm] + 1.75875 prot_Q3TRY2 [cytoplasm] + L-Valine [extracellular] => Sodium [cytoplasm] + L-Valine [cytoplasm]
   Genes: Slc6a19 and Ace2
   Rhea 29267, 29268; MetaNetX MNXR105189

2521. Amino Acid-Polyamine-Organocation (APC) TCDB:2.A.3.8.1
   21.7498 prot_Q3UG45 [cytoplasm] + L-Serine [extracellular] + L-Valine [cytoplasm] => L-Serine [cytoplasm] + L-Valine [extracellular]
   Genes: Slc7a5
   MetaNetX MNXR105547

2522. Amino Acid-Polyamine-Organocation (APC) TCDB:2.A.3.8.1 (reversible)
   21.7498 prot_Q3UG45 [cytoplasm] + L-Serine [cytoplasm] + L-Valine [extracellular] => L-Serine [extracellular] + L-Valine [cytoplasm]
   Genes: Slc7a5
   MetaNetX MNXR105547

2523. L-serine via sodium symport
   Sodium [extracellular] + 6.44298 prot_Q9JMA9 [cytoplasm] + L-Serine [extracellular] => Sodium [cytoplasm] + L-Serine [cytoplasm]
   Genes: Slc6a14
   Rhea 29575, 29576; MetaNetX MNXR104346

2524. Amino Acid-Polyamine-Organocation (APC) TCDB:2.A.3.8.1 (reversible)
   21.7498 prot_Q3UG45 [cytoplasm] + L-Serine [cytoplasm] + L-Threonine [extracellular] => L-Serine [extracellular] + L-Threonine [cytoplasm]
   Genes: Slc7a5
   MetaNetX MNXR105548

2525. L-serine via sodium symport
   Sodium [extracellular] + 5.63752 prot_Q8CFE6 [cytoplasm] + L-Serine [extracellular] => Sodium [cytoplasm] + L-Serine [cytoplasm]
   Genes: Slc38a2
   Rhea 29575, 29576; MetaNetX MNXR104346

2526. Y+LAT2 Utilized transport
   Sodium [extracellular] + 0.555858 prot_A0A1D5RMA4 [cytoplasm] + L-Serine [cytoplasm] + L-Tryptophan [extracellular] => Sodium [cytoplasm] + L-Serine [extracellular] + L-Tryptophan [cytoplasm]
   Genes: Slc7a6
   MetaNetX MNXR105677

2527. L-serine via sodium symport
   Sodium [extracellular] + 0.0111894 prot_Q9CVZ0 [cytoplasm] + L-Serine [extracellular] => Sodium [cytoplasm] + L-Serine [cytoplasm]
   Genes: Slc38a4
   Rhea 29575, 29576; MetaNetX MNXR104346

2528. Y+LAT2 Utilized transport
   Sodium [extracellular] + L-Phenylalanine [extracellular] + 0.205266 prot_A0A1D5RMA4 [cytoplasm] + L-Serine [cytoplasm] => Sodium [cytoplasm] + L-Phenylalanine [cytoplasm] + L-Serine [extracellular]
   Genes: Slc7a6
   MetaNetX MNXR105692

2529. L-serine via sodium symport
   Sodium [extracellular] + 2.45259 prot_Q3TRY2 [cytoplasm] + 1.01347 prot_Q9ESG4 [cytoplasm] + L-Serine [extracellular] => Sodium [cytoplasm] + L-Serine [cytoplasm]
   Genes: Slc6a19 and Cltrn
   Rhea 29575, 29576; MetaNetX MNXR104346

2530. Y+LAT2 Utilized transport
   Sodium [extracellular] + 0.249061 prot_A0A1D5RMA4 [cytoplasm] + L-Serine [cytoplasm] + L-Tyrosine [extracellular] => Sodium [cytoplasm] + L-Serine [extracellular] + L-Tyrosine [cytoplasm]
   Genes: Slc7a6
   MetaNetX MNXR105707

2531. L-serine via sodium symport
   Sodium [extracellular] + 3.20397 prot_C7ECU2 [cytoplasm] + 2.15134 prot_Q3TRY2 [cytoplasm] + L-Serine [extracellular] => Sodium [cytoplasm] + L-Serine [cytoplasm]
   Genes: Slc6a19 and Ace2
   Rhea 29575, 29576; MetaNetX MNXR104346

2532. Y+LAT2 Utilized transport
   Sodium [extracellular] + 0.645374 prot_A0A1D5RMA4 [cytoplasm] + L-Serine [cytoplasm] + L-Valine [extracellular] => Sodium [cytoplasm] + L-Serine [extracellular] + L-Valine [cytoplasm]
   Genes: Slc7a6
   MetaNetX MNXR105772

2533. Serine transport (Na, H coupled)
   Proton [cytoplasm] + 2 Sodium [extracellular] + 16.1394 prot_Q3U1J0 [cytoplasm] + L-Serine [extracellular] => Proton [extracellular] + 2 Sodium [cytoplasm] + L-Serine [cytoplasm]
   Genes: Slc38a5
   MetaNetX MNXR104353

2534. Major Facilitator(MFS) TCDB:2.A.1.44.1 (reversible)
   7.66029 prot_Q8BSM7 [cytoplasm] + L-Serine [cytoplasm] => L-Serine [extracellular]
   Genes: Slc43a1
   Rhea 35031, 35032; MetaNetX MNXR104354

2535. Amino Acid-Polyamine-Organocation (APC) TCDB:2.A.3.8.1
   13.2496 prot_Q3UG45 [cytoplasm] + L-Serine [extracellular] + L-Tyrosine [cytoplasm] => L-Serine [cytoplasm] + L-Tyrosine [extracellular]
   Genes: Slc7a5
   MetaNetX MNXR105542

2536. Transport of L-Tyrosine into the intestinal cells by ATB0 transporter
   Chloride [extracellular] + 2 Sodium [extracellular] + 2.72033 prot_Q9JMA9 [cytoplasm] + L-Tyrosine [extracellular] => Chloride [cytoplasm] + 2 Sodium [cytoplasm] + L-Tyrosine [cytoplasm]
   Genes: Slc6a14
   MetaNetX MNXR104989

2537. L-tyrosine transport (reversible)
   2.13251 prot_Q3U9N9 [cytoplasm] + L-Tyrosine [cytoplasm] => L-Tyrosine [extracellular]
   Genes: Slc16a10
   MetaNetX MNXR105002

2538. Tyrosine Transport by B0At3
   Chloride [extracellular] + Sodium [extracellular] + 0.457557 prot_O88576 [cytoplasm] + 0.165696 prot_Q9ESG4 [cytoplasm] + L-Tyrosine [extracellular] => Chloride [cytoplasm] + Sodium [cytoplasm] + L-Tyrosine [cytoplasm]
   Genes: Slc6a18 and Cltrn

2539. Amino Acid-Polyamine-Organocation (APC) TCDB:2.A.3.8.1
   13.2496 prot_Q3UG45 [cytoplasm] + L-Tryptophan [extracellular] + L-Tyrosine [cytoplasm] => L-Tryptophan [cytoplasm] + L-Tyrosine [extracellular]
   Genes: Slc7a5
   MetaNetX MNXR105562

2540. Amino Acid-Polyamine-Organocation (APC) TCDB:2.A.3.8.1 (reversible)
   13.2496 prot_Q3UG45 [cytoplasm] + L-Tryptophan [cytoplasm] + L-Tyrosine [extracellular] => L-Tryptophan [extracellular] + L-Tyrosine [cytoplasm]
   Genes: Slc7a5
   MetaNetX MNXR105562

2541. L-tryptophan transport in via sodium symport
   Sodium [extracellular] + 1.86546 prot_C7ECU2 [cytoplasm] + 1.25258 prot_Q3TRY2 [cytoplasm] + L-Tryptophan [extracellular] => Sodium [cytoplasm] + L-Tryptophan [cytoplasm]
   Genes: Slc6a19 and Ace2
   MetaNetX MNXR104951

2542. Amino Acid-Polyamine-Organocation (APC) TCDB:2.A.3.8.1 (reversible)
   55.5778 prot_Q3UG45 [cytoplasm] + L-Tryptophan [cytoplasm] + L-Valine [extracellular] => L-Tryptophan [extracellular] + L-Valine [cytoplasm]
   Genes: Slc7a5
   MetaNetX MNXR105567

2543. L-tryptophan transport
   85.7585 prot_Q8CH36 [cytoplasm] + L-Tryptophan [extracellular] => L-Tryptophan [cytoplasm]
   Genes: Slc36a4
   MetaNetX MNXR104949

2544. Amino Acid-Polyamine-Organocation (APC) TCDB:2.A.3.8.1 (reversible)
   55.5778 prot_Q3UG45 [cytoplasm] + L-Threonine [extracellular] + L-Tryptophan [cytoplasm] => L-Threonine [cytoplasm] + L-Tryptophan [extracellular]
   Genes: Slc7a5
   MetaNetX MNXR105568

2545. Amino Acid-Polyamine-Organocation (APC) TCDB:2.A.3.8.1
   55.5778 prot_Q3UG45 [cytoplasm] + L-Threonine [cytoplasm] + L-Tryptophan [extracellular] => L-Threonine [extracellular] + L-Tryptophan [cytoplasm]
   Genes: Slc7a5
   MetaNetX MNXR105568

2546. L-threonine  via sodium symport
   Sodium [extracellular] + 7.77169 prot_Q9JMA9 [cytoplasm] + L-Threonine [extracellular] => Sodium [cytoplasm] + L-Threonine [cytoplasm]
   Genes: Slc6a14
   MetaNetX MNXR104842

2547. Amino Acid-Polyamine-Organocation (APC) TCDB:2.A.3.8.1
   13.2496 prot_Q3UG45 [cytoplasm] + L-Threonine [cytoplasm] + L-Tyrosine [extracellular] => L-Threonine [extracellular] + L-Tyrosine [cytoplasm]
   Genes: Slc7a5
   MetaNetX MNXR105578

2548. L-threonine  via sodium symport
   Sodium [extracellular] + 32.4637 prot_Q8K2P7 [cytoplasm] + L-Threonine [extracellular] => Sodium [cytoplasm] + L-Threonine [cytoplasm]
   Genes: Slc38a1
   MetaNetX MNXR104842

2549. Amino Acid-Polyamine-Organocation (APC) TCDB:2.A.3.8.1
   112.39 prot_Q3UG45 [cytoplasm] + L-Threonine [cytoplasm] + L-Valine [extracellular] => L-Threonine [extracellular] + L-Valine [cytoplasm]
   Genes: Slc7a5
   MetaNetX MNXR105601

2550. L-threonine  via sodium symport
   Sodium [extracellular] + 9.90078 prot_Q8CFE6 [cytoplasm] + L-Threonine [extracellular] => Sodium [cytoplasm] + L-Threonine [cytoplasm]
   Genes: Slc38a2
   MetaNetX MNXR104842

2551. Y+LAT2 Utilized transport
   Glycine [extracellular] + Sodium [extracellular] + 0.688825 prot_A0A1D5RMA4 [cytoplasm] + L-Threonine [cytoplasm] => Glycine [cytoplasm] + Sodium [cytoplasm] + L-Threonine [extracellular]
   Genes: Slc7a6
   MetaNetX MNXR105626

2552. L-threonine  via sodium symport
   Sodium [extracellular] + 1.45054 prot_Q3TRY2 [cytoplasm] + 0.5994 prot_Q9ESG4 [cytoplasm] + L-Threonine [extracellular] => Sodium [cytoplasm] + L-Threonine [cytoplasm]
   Genes: Slc6a19 and Cltrn
   MetaNetX MNXR104842

2553. Y+LAT2 Utilized transport
   L-Methionine [extracellular] + Sodium [extracellular] + 0.390777 prot_A0A1D5RMA4 [cytoplasm] + L-Threonine [cytoplasm] => L-Methionine [cytoplasm] + Sodium [cytoplasm] + L-Threonine [extracellular]
   Genes: Slc7a6
   MetaNetX MNXR105671

2554. L-threonine  via sodium symport
   Sodium [extracellular] + 2.16028 prot_C7ECU2 [cytoplasm] + 1.45054 prot_Q3TRY2 [cytoplasm] + L-Threonine [extracellular] => Sodium [cytoplasm] + L-Threonine [cytoplasm]
   Genes: Slc6a19 and Ace2
   MetaNetX MNXR104842

2555. Y+LAT2 Utilized transport
   Sodium [extracellular] + 0.555858 prot_A0A1D5RMA4 [cytoplasm] + L-Threonine [cytoplasm] + L-Tryptophan [extracellular] => Sodium [cytoplasm] + L-Threonine [extracellular] + L-Tryptophan [cytoplasm]
   Genes: Slc7a6
   MetaNetX MNXR105686

2556. Amino Acid-Polyamine-Organocation (APC) TCDB:2.A.3.8.1 (reversible)
   13.2496 prot_Q3UG45 [cytoplasm] + L-Threonine [extracellular] + L-Tyrosine [cytoplasm] => L-Threonine [cytoplasm] + L-Tyrosine [extracellular]
   Genes: Slc7a5
   MetaNetX MNXR105578

2557. Y+LAT2 Utilized transport
   Sodium [extracellular] + L-Phenylalanine [extracellular] + 0.205266 prot_A0A1D5RMA4 [cytoplasm] + L-Threonine [cytoplasm] => Sodium [cytoplasm] + L-Phenylalanine [cytoplasm] + L-Threonine [extracellular]
   Genes: Slc7a6
   MetaNetX MNXR105701

2558. Amino Acid-Polyamine-Organocation (APC) TCDB:2.A.3.8.1 (reversible)
   112.39 prot_Q3UG45 [cytoplasm] + L-Threonine [extracellular] + L-Valine [cytoplasm] => L-Threonine [cytoplasm] + L-Valine [extracellular]
   Genes: Slc7a5
   MetaNetX MNXR105601

2559. Y+LAT2 Utilized transport
   Sodium [extracellular] + 0.249061 prot_A0A1D5RMA4 [cytoplasm] + L-Threonine [cytoplasm] + L-Tyrosine [extracellular] => Sodium [cytoplasm] + L-Threonine [extracellular] + L-Tyrosine [cytoplasm]
   Genes: Slc7a6
   MetaNetX MNXR105716

2560. Y+LAT2 Utilized transport
   Sodium [extracellular] + 0.555858 prot_A0A1D5RMA4 [cytoplasm] + L-Threonine [extracellular] + L-Tryptophan [cytoplasm] => Sodium [cytoplasm] + L-Threonine [cytoplasm] + L-Tryptophan [extracellular]
   Genes: Slc7a6
   MetaNetX MNXR105786

2561. Y+LAT2 Utilized transport
   L-Leucine [extracellular] + Sodium [extracellular] + 0.477838 prot_A0A1D5RMA4 [cytoplasm] + L-Threonine [cytoplasm] => L-Leucine [cytoplasm] + Sodium [cytoplasm] + L-Threonine [extracellular]
   Genes: Slc7a6
   MetaNetX MNXR105741

2562. Y+LAT2 Utilized transport
   Sodium [extracellular] + 0.249061 prot_A0A1D5RMA4 [cytoplasm] + L-Threonine [extracellular] + L-Tyrosine [cytoplasm] => Sodium [cytoplasm] + L-Threonine [cytoplasm] + L-Tyrosine [extracellular]
   Genes: Slc7a6
   MetaNetX MNXR105788

2563. Y+LAT2 Utilized transport
   Sodium [extracellular] + L-Proline [extracellular] + 0.286707 prot_A0A1D5RMA4 [cytoplasm] + L-Threonine [cytoplasm] => Sodium [cytoplasm] + L-Proline [cytoplasm] + L-Threonine [extracellular]
   Genes: Slc7a6
   MetaNetX MNXR105756

2564. Y+LAT2 Utilized transport
   Sodium [extracellular] + 0.676414 prot_A0A1D5RMA4 [cytoplasm] + L-Threonine [extracellular] + L-Valine [cytoplasm] => Sodium [cytoplasm] + L-Threonine [cytoplasm] + L-Valine [extracellular]
   Genes: Slc7a6
   MetaNetX MNXR105791

2565. Y+LAT2 Utilized transport
   Sodium [extracellular] + 0.676414 prot_A0A1D5RMA4 [cytoplasm] + L-Threonine [cytoplasm] + L-Valine [extracellular] => Sodium [cytoplasm] + L-Threonine [extracellular] + L-Valine [cytoplasm]
   Genes: Slc7a6
   MetaNetX MNXR105781

2566. Y+LAT2 Utilized transport
   L-Arginine [cytoplasm] + Sodium [extracellular] + 0.24205 prot_A0A1D5RMA4 [cytoplasm] + L-Threonine [extracellular] => L-Arginine [extracellular] + Sodium [cytoplasm] + L-Threonine [cytoplasm]
   Genes: Slc7a6
   MetaNetX MNXR105889

2567. Major Facilitator(MFS) TCDB:2.A.1.44.1 (reversible)
   18.9184 prot_Q8BSM7 [cytoplasm] + L-Threonine [cytoplasm] => L-Threonine [extracellular]
   Genes: Slc43a1
   Rhea 35019, 35020; MetaNetX MNXR104852

2568. Y+LAT2 Utilized transport
   Sodium [extracellular] + Ornithine [cytoplasm] + 0.478438 prot_A0A1D5RMA4 [cytoplasm] + L-Threonine [extracellular] => Sodium [cytoplasm] + Ornithine [extracellular] + L-Threonine [cytoplasm]
   Genes: Slc7a6
   MetaNetX MNXR105890

2569. Major Facilitator(MFS) TCDB:2.A.1.44.1
   18.9184 prot_Q8BSM7 [cytoplasm] + L-Threonine [extracellular] => L-Threonine [cytoplasm]
   Genes: Slc43a1
   Rhea 35019, 35020; MetaNetX MNXR104852

2570. Amino Acid-Polyamine-Organocation (APC) TCDB:2.A.3.8.1
   55.5778 prot_Q3UG45 [cytoplasm] + L-Tryptophan [extracellular] + L-Valine [cytoplasm] => L-Tryptophan [cytoplasm] + L-Valine [extracellular]
   Genes: Slc7a5
   MetaNetX MNXR105567

2571. Y+LAT2 Utilized transport
   L-Alanine [extracellular] + Sodium [extracellular] + 0.555858 prot_A0A1D5RMA4 [cytoplasm] + L-Tryptophan [cytoplasm] => L-Alanine [cytoplasm] + Sodium [cytoplasm] + L-Tryptophan [extracellular]
   Genes: Slc7a6
   MetaNetX MNXR105631

2572. L-tryptophan transport
   5.02261 prot_Q3U9N9 [cytoplasm] + L-Tryptophan [extracellular] => L-Tryptophan [cytoplasm]
   Genes: Slc16a10
   MetaNetX MNXR104949

2573. Y+LAT2 Utilized transport
   Sodium [extracellular] + 0.555858 prot_A0A1D5RMA4 [cytoplasm] + L-Serine [extracellular] + L-Tryptophan [cytoplasm] => Sodium [cytoplasm] + L-Serine [cytoplasm] + L-Tryptophan [extracellular]
   Genes: Slc7a6
   MetaNetX MNXR105651

2574. Y+LAT2 Utilized transport
   Sodium [extracellular] + 0.249061 prot_A0A1D5RMA4 [cytoplasm] + L-Tryptophan [extracellular] + L-Tyrosine [cytoplasm] => Sodium [cytoplasm] + L-Tryptophan [cytoplasm] + L-Tyrosine [extracellular]
   Genes: Slc7a6
   MetaNetX MNXR105680

2575. Y+LAT2 Utilized transport
   Sodium [extracellular] + L-Phenylalanine [extracellular] + 0.205266 prot_A0A1D5RMA4 [cytoplasm] + L-Tryptophan [cytoplasm] => Sodium [cytoplasm] + L-Phenylalanine [cytoplasm] + L-Tryptophan [extracellular]
   Genes: Slc7a6
   MetaNetX MNXR105694

2576. Y+LAT2 Utilized transport
   Sodium [extracellular] + 0.555858 prot_A0A1D5RMA4 [cytoplasm] + L-Tryptophan [extracellular] + L-Valine [cytoplasm] => Sodium [cytoplasm] + L-Tryptophan [cytoplasm] + L-Valine [extracellular]
   Genes: Slc7a6
   MetaNetX MNXR105685

2577. Y+LAT2 Utilized transport
   Sodium [extracellular] + 0.249061 prot_A0A1D5RMA4 [cytoplasm] + L-Tryptophan [cytoplasm] + L-Tyrosine [extracellular] => Sodium [cytoplasm] + L-Tryptophan [extracellular] + L-Tyrosine [cytoplasm]
   Genes: Slc7a6
   MetaNetX MNXR105709

2578. Amino Acid-Polyamine-Organocation (APC) TCDB:2.A.3.8.1 (reversible)
   13.2496 prot_Q3UG45 [cytoplasm] + L-Tyrosine [cytoplasm] + L-Valine [extracellular] => L-Tyrosine [extracellular] + L-Valine [cytoplasm]
   Genes: Slc7a5
   MetaNetX MNXR105577

2579. L-tyrosine transport
   2.13251 prot_Q3U9N9 [cytoplasm] + L-Tyrosine [extracellular] => L-Tyrosine [cytoplasm]
   Genes: Slc16a10
   MetaNetX MNXR105002

2580. Y+LAT2 Utilized transport
   L-Alanine [extracellular] + Sodium [extracellular] + 0.249061 prot_A0A1D5RMA4 [cytoplasm] + L-Tyrosine [cytoplasm] => L-Alanine [cytoplasm] + Sodium [cytoplasm] + L-Tyrosine [extracellular]
   Genes: Slc7a6
   MetaNetX MNXR105633

2581. L-tyrosine transport in via sodium symport
   Sodium [extracellular] + 2.72033 prot_Q9JMA9 [cytoplasm] + L-Tyrosine [extracellular] => Sodium [cytoplasm] + L-Tyrosine [cytoplasm]
   Genes: Slc6a14
   MetaNetX MNXR105004

2582. Y+LAT2 Utilized transport
   Sodium [extracellular] + 0.249061 prot_A0A1D5RMA4 [cytoplasm] + L-Serine [extracellular] + L-Tyrosine [cytoplasm] => Sodium [cytoplasm] + L-Serine [cytoplasm] + L-Tyrosine [extracellular]
   Genes: Slc7a6
   MetaNetX MNXR105653

2583. L-tyrosine transport in via sodium symport
   Sodium [extracellular] + 0.916161 prot_Q3TRY2 [cytoplasm] + 0.378581 prot_Q9ESG4 [cytoplasm] + L-Tyrosine [extracellular] => Sodium [cytoplasm] + L-Tyrosine [cytoplasm]
   Genes: Slc6a19 and Cltrn
   MetaNetX MNXR105004

2584. Y+LAT2 Utilized transport
   L-Methionine [extracellular] + Sodium [extracellular] + 0.249061 prot_A0A1D5RMA4 [cytoplasm] + L-Tyrosine [cytoplasm] => L-Methionine [cytoplasm] + Sodium [cytoplasm] + L-Tyrosine [extracellular]
   Genes: Slc7a6
   MetaNetX MNXR105665

2585. L-tyrosine transport in via sodium symport
   Sodium [extracellular] + 1.36443 prot_C7ECU2 [cytoplasm] + 0.916161 prot_Q3TRY2 [cytoplasm] + L-Tyrosine [extracellular] => Sodium [cytoplasm] + L-Tyrosine [cytoplasm]
   Genes: Slc6a19 and Ace2
   MetaNetX MNXR105004

2586. Y+LAT2 Utilized transport
   Sodium [extracellular] + L-Phenylalanine [extracellular] + 0.205266 prot_A0A1D5RMA4 [cytoplasm] + L-Tyrosine [cytoplasm] => Sodium [cytoplasm] + L-Phenylalanine [cytoplasm] + L-Tyrosine [extracellular]
   Genes: Slc7a6
   MetaNetX MNXR105695

2587. Amino Acid-Polyamine-Organocation (APC) TCDB:2.A.3.8.1
   13.2496 prot_Q3UG45 [cytoplasm] + L-Tyrosine [extracellular] + L-Valine [cytoplasm] => L-Tyrosine [cytoplasm] + L-Valine [extracellular]
   Genes: Slc7a5
   MetaNetX MNXR105577

2588. Y+LAT2 Utilized transport
   L-Leucine [extracellular] + Sodium [extracellular] + 0.249061 prot_A0A1D5RMA4 [cytoplasm] + L-Tyrosine [cytoplasm] => L-Leucine [cytoplasm] + Sodium [cytoplasm] + L-Tyrosine [extracellular]
   Genes: Slc7a6
   MetaNetX MNXR105736

2589. Y+LAT2 Utilized transport
   Sodium [extracellular] + 0.249061 prot_A0A1D5RMA4 [cytoplasm] + L-Tyrosine [extracellular] + L-Valine [cytoplasm] => Sodium [cytoplasm] + L-Tyrosine [cytoplasm] + L-Valine [extracellular]
   Genes: Slc7a6
   MetaNetX MNXR105715

2590. Y+LAT2 Utilized transport
   Sodium [extracellular] + 0.249061 prot_A0A1D5RMA4 [cytoplasm] + L-Tyrosine [cytoplasm] + L-Valine [extracellular] => Sodium [cytoplasm] + L-Tyrosine [extracellular] + L-Valine [cytoplasm]
   Genes: Slc7a6
   MetaNetX MNXR105776

2591. Y+LAT2 Utilized transport
   L-Alanine [extracellular] + Sodium [extracellular] + 0.567977 prot_A0A1D5RMA4 [cytoplasm] + L-Valine [cytoplasm] => L-Alanine [cytoplasm] + Sodium [cytoplasm] + L-Valine [extracellular]
   Genes: Slc7a6
   MetaNetX MNXR105636

2592. L-valine transport via diffusion (extracellular to cytosol)
   14.436 prot_Q8BSM7 [cytoplasm] + L-Valine [extracellular] => L-Valine [cytoplasm]
   Genes: Slc43a1
   Rhea 29703, 29704; MetaNetX MNXR105190

2593. Y+LAT2 Utilized transport
   Sodium [extracellular] + 0.645374 prot_A0A1D5RMA4 [cytoplasm] + L-Serine [extracellular] + L-Valine [cytoplasm] => Sodium [cytoplasm] + L-Serine [cytoplasm] + L-Valine [extracellular]
   Genes: Slc7a6
   MetaNetX MNXR105656

2594. L-valine transport via diffusion (extracellular to cytosol)
   601.205 prot_Q5ND23 [cytoplasm] + L-Valine [extracellular] => L-Valine [cytoplasm]
   Genes: Slc43a2
   Rhea 29703, 29704; MetaNetX MNXR105190

2595. Y+LAT2 Utilized transport
   L-Methionine [extracellular] + Sodium [extracellular] + 0.390777 prot_A0A1D5RMA4 [cytoplasm] + L-Valine [cytoplasm] => L-Methionine [cytoplasm] + Sodium [cytoplasm] + L-Valine [extracellular]
   Genes: Slc7a6
   MetaNetX MNXR105670

2596. Y+LAT2 Utilized transport
   Sodium [extracellular] + 0.555858 prot_A0A1D5RMA4 [cytoplasm] + L-Tryptophan [cytoplasm] + L-Valine [extracellular] => Sodium [cytoplasm] + L-Tryptophan [extracellular] + L-Valine [cytoplasm]
   Genes: Slc7a6
   MetaNetX MNXR105774

2597. Y+LAT2 Utilized transport
   Sodium [extracellular] + L-Phenylalanine [extracellular] + 0.205266 prot_A0A1D5RMA4 [cytoplasm] + L-Valine [cytoplasm] => Sodium [cytoplasm] + L-Phenylalanine [cytoplasm] + L-Valine [extracellular]
   Genes: Slc7a6
   MetaNetX MNXR105700

2598. Y+LAT2 Utilized transport
   L-Arginine [cytoplasm] + Sodium [extracellular] + 0.24205 prot_A0A1D5RMA4 [cytoplasm] + L-Valine [extracellular] => L-Arginine [extracellular] + Sodium [cytoplasm] + L-Valine [cytoplasm]
   Genes: Slc7a6
   MetaNetX MNXR105884

2599. Y+LAT2 Utilized transport
   L-Leucine [extracellular] + Sodium [extracellular] + 0.477838 prot_A0A1D5RMA4 [cytoplasm] + L-Valine [cytoplasm] => L-Leucine [cytoplasm] + Sodium [cytoplasm] + L-Valine [extracellular]
   Genes: Slc7a6
   MetaNetX MNXR105740

2600. Y+LAT2 Utilized transport
   Sodium [extracellular] + Ornithine [cytoplasm] + 0.478438 prot_A0A1D5RMA4 [cytoplasm] + L-Valine [extracellular] => Sodium [cytoplasm] + Ornithine [extracellular] + L-Valine [cytoplasm]
   Genes: Slc7a6
   MetaNetX MNXR105885

2601. Major Facilitator(MFS) TCDB:2.A.1.44.1
   7.66029 prot_Q8BSM7 [cytoplasm] + L-Serine [extracellular] => L-Serine [cytoplasm]
   Genes: Slc43a1
   Rhea 35031, 35032; MetaNetX MNXR104354

2602. Y+LAT2 Utilized transport
   L-Arginine [cytoplasm] + Sodium [extracellular] + L-Proline [extracellular] + 0.24205 prot_A0A1D5RMA4 [cytoplasm] => L-Arginine [extracellular] + Sodium [cytoplasm] + L-Proline [cytoplasm]
   Genes: Slc7a6
   MetaNetX MNXR105874

2603. Y+LAT2 Utilized transport
   L-Asparagine [extracellular] + Sodium [extracellular] + Ornithine [cytoplasm] + 0.478438 prot_A0A1D5RMA4 [cytoplasm] => L-Asparagine [cytoplasm] + Sodium [cytoplasm] + Ornithine [extracellular]
   Genes: Slc7a6
   MetaNetX MNXR105880

2604. Na+/Ca2+-NH4+ exchange (reversible)
   Calcium [cytoplasm] + 4 Sodium [extracellular] + Ammonium [cytoplasm] + 29.3696 prot_Q91WD8 [cytoplasm] => Calcium [extracellular] + 4 Sodium [cytoplasm] + Ammonium [extracellular]
   Genes: Slc24a1
   MetaNetX MNXR101921

2605. Na+/Ca2+-NH4+ exchange (reversible)
   Calcium [cytoplasm] + 4 Sodium [extracellular] + Ammonium [cytoplasm] + 4.70746 prot_Q3UWW4 [cytoplasm] => Calcium [extracellular] + 4 Sodium [cytoplasm] + Ammonium [extracellular]
   Genes: Slc24a2
   MetaNetX MNXR101921

2606. Major Facilitator(MFS) TCDB:2.A.18.6.3
   L-Aspartate [extracellular] + Sodium [extracellular] + 5.63235 prot_Q9DCP2 [cytoplasm] => L-Aspartate [cytoplasm] + Sodium [cytoplasm]
   Genes: Slc38a3
   MetaNetX MNXR96086

2607. Y+LAT2 Utilized transport
   L-Arginine [cytoplasm] + L-Leucine [extracellular] + Sodium [extracellular] + 0.24205 prot_A0A1D5RMA4 [cytoplasm] => L-Arginine [extracellular] + L-Leucine [cytoplasm] + Sodium [cytoplasm]
   Genes: Slc7a6
   MetaNetX MNXR105869

2608. Y+LAT2 Utilized transport
   L-Citrulline [cytoplasm] + L-Isoleucine [extracellular] + Sodium [extracellular] + 0.242431 prot_A0A1D5RMA4 [cytoplasm] => L-Citrulline [extracellular] + L-Isoleucine [cytoplasm] + Sodium [cytoplasm]
   Genes: Slc7a6
   MetaNetX MNXR105902

2609. Y+LAT2 Utilized transport
   L-Citrulline [cytoplasm] + L-Homoserine [extracellular] + Sodium [extracellular] + 0.242431 prot_A0A1D5RMA4 [cytoplasm] => L-Citrulline [extracellular] + L-Homoserine [cytoplasm] + Sodium [cytoplasm]
   Genes: Slc7a6
   MetaNetX MNXR105897

2610. Major Facilitator(MFS) TCDB:2.A.1.44.1 (reversible)
   L-Homoserine [cytoplasm] + 7.12547 prot_Q8BSM7 [cytoplasm] => L-Homoserine [extracellular]
   Genes: Slc43a1
   MetaNetX MNXR100678

2611. Major Facilitator(MFS) TCDB:2.A.1.44.1
   L-Homoserine [extracellular] + 7.12547 prot_Q8BSM7 [cytoplasm] => L-Homoserine [cytoplasm]
   Genes: Slc43a1
   MetaNetX MNXR100678

2612. Transport of Leucylleucine, Reversible
   Leucylleucine [cytoplasm] => Leucylleucine [extracellular]

2613. Transport of Leucylleucine by the apical PEPT1 amino acid transporters across the brush border cells of the enterocytes of the intestine and renal cells
   Proton [extracellular] + Leucylleucine [extracellular] + 2.08248 prot_Q14BA3 [cytoplasm] => Proton [cytoplasm] + Leucylleucine [cytoplasm]
   Genes: Slc15a1
   MetaNetX MNXR101051

2614. Transport of Leucylleucine, Reversible (reversible)
   Leucylleucine [extracellular] => Leucylleucine [cytoplasm]

2615. HMR 9191
   31.0103 prot_P63115 [cytoplasm] + D-Serine [extracellular] => D-Serine [cytoplasm]
   Genes: Slc7a10

2616. HMR 9191
   1.4778 prot_P10852 [cytoplasm] + D-Serine [extracellular] => D-Serine [cytoplasm]
   Genes: Slc3a2

2617. Transport of Glycylproline
   Glycylproline [cytoplasm] => Glycylproline [extracellular]

2618. Transport of Glycylproline by the apical PEPT1 amino acid transporters across the brush border cells of the enterocytes of the intestine and renal cells
   Glycylproline [extracellular] + Proton [extracellular] + 4.5862 prot_Q14BA3 [cytoplasm] => Glycylproline [cytoplasm] + Proton [cytoplasm]
   Genes: Slc15a1
   MetaNetX MNXR100359

2619. Transport of Glycylproline (reversible)
   Glycylproline [extracellular] => Glycylproline [cytoplasm]

2620. Transport of Prolylglycine
   L-Prolinylglycine [cytoplasm] => L-Prolinylglycine [extracellular]

2621. Transport of Prolylglycine by the apical PEPT1 amino acid transporters across the brush border cells of the enterocytes of the intestine and renal cells
   Proton [extracellular] + L-Prolinylglycine [extracellular] + 7.46221 prot_Q14BA3 [cytoplasm] => Proton [cytoplasm] + L-Prolinylglycine [cytoplasm]
   Genes: Slc15a1
   MetaNetX MNXR103189

2622. Transport of Prolylglycine (reversible)
   L-Prolinylglycine [extracellular] => L-Prolinylglycine [cytoplasm]

2623. Transport of Guanidinoacetic Acid
   Chloride [extracellular] + Guanidinoacetic Acid [extracellular] + 2 Sodium [extracellular] => Chloride [cytoplasm] + Guanidinoacetic Acid [cytoplasm] + 2 Sodium [cytoplasm]

2624. Transport of Guanidinoacetic Acid (reversible)
   Guanidinoacetic Acid [cytoplasm] => Guanidinoacetic Acid [extracellular]

2625. Transport of Guanidinoacetic Acid
   Guanidinoacetic Acid [extracellular] => Guanidinoacetic Acid [cytoplasm]

2626. HMR 9603
   2 Chloride [extracellular] + Glycine Betaine [extracellular] + 3 Sodium [extracellular] + 1.021 prot_P31651 [cytoplasm] => 2 Chloride [cytoplasm] + Glycine Betaine [cytoplasm] + 3 Sodium [cytoplasm]
   Genes: Slc6a12

2627. GLYBt4 LPAREN 2 RPAREN r (reversible)
   Glycine Betaine [cytoplasm] + 2 Sodium [cytoplasm] + 1.021 prot_P31651 [cytoplasm] => Glycine Betaine [extracellular] + 2 Sodium [extracellular]
   Genes: Slc6a12
   MetaNetX MNXR100316

2628. GLYBt4 LPAREN 2 RPAREN r
   Glycine Betaine [extracellular] + 2 Sodium [extracellular] + 1.021 prot_P31651 [cytoplasm] => Glycine Betaine [cytoplasm] + 2 Sodium [cytoplasm]
   Genes: Slc6a12
   MetaNetX MNXR100316

2629. HMR 9613
   4-Aminobutanoate [extracellular] + Chloride [extracellular] + 2 Sodium [extracellular] + 6.79615 prot_P31649 [cytoplasm] => 4-Aminobutanoate [cytoplasm] + Chloride [cytoplasm] + 2 Sodium [cytoplasm]
   Genes: Slc6a13

2630. HMR 9613
   4-Aminobutanoate [extracellular] + Chloride [extracellular] + 2 Sodium [extracellular] + 40.6051 prot_P31650 [cytoplasm] => 4-Aminobutanoate [cytoplasm] + Chloride [cytoplasm] + 2 Sodium [cytoplasm]
   Genes: Slc6a11

2631. HMR 9613
   4-Aminobutanoate [extracellular] + Chloride [extracellular] + 2 Sodium [extracellular] + 23.9313 prot_P31648 [cytoplasm] => 4-Aminobutanoate [cytoplasm] + Chloride [cytoplasm] + 2 Sodium [cytoplasm]
   Genes: Slc6a1

2632. HMR 9620
   Choline [extracellular] + Chloride [extracellular] + Sodium [extracellular] + 3.38099 prot_Q3TPV0 [cytoplasm] => Choline [cytoplasm] + Chloride [cytoplasm] + Sodium [cytoplasm]
   Genes: Slc5a7

2633. Choline, sodium cotransport (reversible)
   Choline [cytoplasm] + Sodium [cytoplasm] + 3.38099 prot_Q3TPV0 [cytoplasm] => Choline [extracellular] + Sodium [extracellular]
   Genes: Slc5a7
   MetaNetX MNXR96707

2634. Choline, sodium cotransport
   Choline [extracellular] + Sodium [extracellular] + 3.38099 prot_Q3TPV0 [cytoplasm] => Choline [cytoplasm] + Sodium [cytoplasm]
   Genes: Slc5a7
   MetaNetX MNXR96707

2635. Choline uniport (reversible)
   Choline [cytoplasm] + 12.5038 prot_O70577 [cytoplasm] => Choline [extracellular]
   Genes: Slc22a2
   Rhea 32751, 32752; MetaNetX MNXR96693

2636. Choline uniport
   Choline [extracellular] + 12.5038 prot_O70577 [cytoplasm] => Choline [cytoplasm]
   Genes: Slc22a2
   Rhea 32751, 32752; MetaNetX MNXR96693

2637. Choline uniport (reversible)
   Choline [cytoplasm] + 3.66835 prot_Q3USA0 [cytoplasm] => Choline [extracellular]
   Genes: Slc22a5
   Rhea 32751, 32752; MetaNetX MNXR96693

2638. Choline uniport
   Choline [extracellular] + 3.66835 prot_Q3USA0 [cytoplasm] => Choline [cytoplasm]
   Genes: Slc22a5
   Rhea 32751, 32752; MetaNetX MNXR96693

2639. K+-Cl- cotransporter (NH4+)
   Chloride [extracellular] + Ammonium [extracellular] + 0.0979784 prot_Q9QY65 [cytoplasm] => Chloride [cytoplasm] + Ammonium [cytoplasm]
   Genes: Slc12a4
   MetaNetX MNXR100929

2640. K+-Cl- cotransporter (NH4+)
   Chloride [extracellular] + Ammonium [extracellular] + 3.56907 prot_Q9WVL3 [cytoplasm] => Chloride [cytoplasm] + Ammonium [cytoplasm]
   Genes: Slc12a7
   MetaNetX MNXR100929

2641. K+-Cl- cotransporter (NH4+)
   Chloride [extracellular] + Ammonium [extracellular] + 3.66421 prot_Q6P6P5 [cytoplasm] => Chloride [cytoplasm] + Ammonium [cytoplasm]
   Genes: Slc12a6
   MetaNetX MNXR100929

2642. Na+-Cl- cotransport
   Chloride [extracellular] + Sodium [extracellular] + 3.15027 prot_A0A1D5RLP7 [cytoplasm] => Chloride [cytoplasm] + Sodium [cytoplasm]
   Genes: Slc12a3
   MetaNetX MNXR101919

2643. Na+-K+-Cl- cotransport (NH4+)
   2 Chloride [extracellular] + Sodium [extracellular] + Ammonium [extracellular] + 3.59518 prot_P55014 [cytoplasm] => 2 Chloride [cytoplasm] + Sodium [cytoplasm] + Ammonium [cytoplasm]
   Genes: Slc12a1
   MetaNetX MNXR101967

2644. Na+-K+-Cl- cotransport (NH4+)
   2 Chloride [extracellular] + Sodium [extracellular] + Ammonium [extracellular] + 0.623716 prot_Q3TP36 [cytoplasm] => 2 Chloride [cytoplasm] + Sodium [cytoplasm] + Ammonium [cytoplasm]
   Genes: Slc12a2
   MetaNetX MNXR101967

2645. Transport of taurine into the intestinal cells by beta transport system
   Chloride [extracellular] + 2 Sodium [extracellular] + 0.256888 prot_O35316 [cytoplasm] + Taurine [extracellular] => Chloride [cytoplasm] + 2 Sodium [cytoplasm] + Taurine [cytoplasm]
   Genes: Slc6a6
   MetaNetX MNXR104729

2646. Taurine transport
   Taurine [cytoplasm] => Taurine [extracellular]
   MetaNetX MNXR104733

2647. Transport of taurine into the intestinal cells by PAT1
   Proton [extracellular] + 3.73469 prot_Q8K4D3 [cytoplasm] + Taurine [extracellular] => Proton [cytoplasm] + Taurine [cytoplasm]
   Genes: Slc36a1
   MetaNetX MNXR104731

2648. TAURt4 LPAREN 2 RPAREN r (reversible)
   2 Sodium [cytoplasm] + 0.256888 prot_O35316 [cytoplasm] + Taurine [cytoplasm] => 2 Sodium [extracellular] + Taurine [extracellular]
   Genes: Slc6a6
   MetaNetX MNXR104734

2649. TAURt4 LPAREN 2 RPAREN r
   2 Sodium [extracellular] + 0.256888 prot_O35316 [cytoplasm] + Taurine [extracellular] => 2 Sodium [cytoplasm] + Taurine [cytoplasm]
   Genes: Slc6a6
   MetaNetX MNXR104734

2650. Neurotransmitter:Sodium Symporter (Nss) Tcdb:2.A.22.3.3
   Chloride [extracellular] + Sodium [extracellular] + 0.256888 prot_O35316 [cytoplasm] + Taurine [extracellular] => Chloride [cytoplasm] + Sodium [cytoplasm] + Taurine [cytoplasm]
   Genes: Slc6a6

2651. L-carnitine outward transport (H+ antiport)
   L-Carnitine [cytoplasm] + Proton [extracellular] + 4.52644 prot_Q9Z306 [cytoplasm] => L-Carnitine [extracellular] + Proton [cytoplasm]
   Genes: Slc22a4
   MetaNetX MNXR96910

2652. L carnitine reversible transport
   L-Carnitine [extracellular] + 3.88875 prot_Q3USA0 [cytoplasm] => L-Carnitine [cytoplasm]
   Genes: Slc22a5
   Rhea 34959, 34960; MetaNetX MNXR96906

2653. L carnitine reversible transport (reversible)
   L-Carnitine [cytoplasm] + 3.88875 prot_Q3USA0 [cytoplasm] => L-Carnitine [extracellular]
   Genes: Slc22a5
   Rhea 34959, 34960; MetaNetX MNXR96906

2654. L-carnitine inward transport by Na+ symport
   L-Carnitine [extracellular] + Sodium [extracellular] + 3.88875 prot_Q3USA0 [cytoplasm] => L-Carnitine [cytoplasm] + Sodium [cytoplasm]
   Genes: Slc22a5
   MetaNetX MNXR96911

2655. Transport of Hexadecenoate (N-C16:1) via Carnitine Antiport (reversible)
   L-Carnitine [cytoplasm] + Hexadecenoate (N-C16:1) [extracellular] => L-Carnitine [extracellular] + Hexadecenoate (N-C16:1) [cytoplasm]

2656. Transport of Hexadecenoate (N-C16:1) via Carnitine Antiport
   L-Carnitine [extracellular] + Hexadecenoate (N-C16:1) [cytoplasm] => L-Carnitine [cytoplasm] + Hexadecenoate (N-C16:1) [extracellular]

2657. Hexadecenoate  n C161  transport in via uniport
   Hexadecenoate (N-C16:1) [extracellular] + 8.01653 prot_O35488 [cytoplasm] => Hexadecenoate (N-C16:1) [cytoplasm]
   Genes: Slc27a2
   MetaNetX MNXR99102

2658. Hexadecenoate  n C161  transport in via uniport (reversible)
   Hexadecenoate (N-C16:1) [cytoplasm] + 8.01653 prot_O35488 [cytoplasm] => Hexadecenoate (N-C16:1) [extracellular]
   Genes: Slc27a2
   MetaNetX MNXR99102

2659. ATP-binding Cassette (ABC) TCDB:3.A.1.211.1
   Adenosine Triphosphate [cytoplasm] + Water [cytoplasm] + Hexadecenoate (N-C16:1) [cytoplasm] + 74.7814 prot_Q8BPY1 [cytoplasm] => Adenosine Diphosphate [cytoplasm] + Proton [cytoplasm] + Hexadecenoate (N-C16:1) [extracellular] + Orthophosphate [cytoplasm]
   Genes: Abca1
   MetaNetX MNXR105495

2660. HMR 6989
   Iodide [extracellular] + Sodium [extracellular] + 1.95861 prot_Q99PN0 [cytoplasm] => Iodide [cytoplasm] + Sodium [cytoplasm]
   Genes: Slc5a5

2661. Iodide uniport (reversible)
   Iodide [cytoplasm] + 1.9944 prot_Q8BYF6 [cytoplasm] => Iodide [extracellular]
   Genes: Slc5a8
   MetaNetX MNXR124437

2662. Iodide uniport
   Iodide [extracellular] + 1.9944 prot_Q8BYF6 [cytoplasm] => Iodide [cytoplasm]
   Genes: Slc5a8
   MetaNetX MNXR124437

2663. Na+ / iodide cotransport (reversible)
   Iodide [cytoplasm] + 2 Sodium [cytoplasm] + 1.95861 prot_Q99PN0 [cytoplasm] => Iodide [extracellular] + 2 Sodium [extracellular]
   Genes: Slc5a5
   MetaNetX MNXR124830

2664. Na+ / iodide cotransport
   Iodide [extracellular] + 2 Sodium [extracellular] + 1.95861 prot_Q99PN0 [cytoplasm] => Iodide [cytoplasm] + 2 Sodium [cytoplasm]
   Genes: Slc5a5
   MetaNetX MNXR124830

2665. Amino acid transporter ATB0+ Facilitated diffusion (reversible)
   Beta-Alanine [extracellular] => Beta-Alanine [cytoplasm]
   MetaNetX MNXR95682

2666. Y+LAT2 Utilized transport
   L-Arginine [cytoplasm] + L-Asparagine [extracellular] + Sodium [extracellular] + 0.24205 prot_A0A1D5RMA4 [cytoplasm] => L-Arginine [extracellular] + L-Asparagine [cytoplasm] + Sodium [cytoplasm]
   Genes: Slc7a6
   MetaNetX MNXR105879

2667. Major Facilitator(MFS) TCDB:2.A.1.44.1
   L-Asparagine [extracellular] + 5.8732 prot_Q8BSM7 [cytoplasm] => L-Asparagine [cytoplasm]
   Genes: Slc43a1
   MetaNetX MNXR96069

2668. Putrescine excretion  cytosol to extracellular (reversible)
   Putrescine [extracellular] => Putrescine [cytoplasm]
   MetaNetX MNXR103339

2669. Putrescine excretion  cytosol to extracellular
   Putrescine [cytoplasm] => Putrescine [extracellular]
   MetaNetX MNXR103339

2670. Transport of 5Alpha-Androstane-3, 17-Dione, Extracellular
   5Alpha-Androstane-3,17-Dione [cytoplasm] + Adenosine Triphosphate [cytoplasm] + Water [cytoplasm] + 371.329 prot_A0A0G2JF49 [cytoplasm] => Adenosine Diphosphate [cytoplasm] + 5Alpha-Androstane-3,17-Dione [extracellular] + Proton [cytoplasm] + Orthophosphate [cytoplasm]
   Genes: Abcb1b

2671. Transport of Androst-4-Ene-3, 17-Dione, Extracellular
   Androst-4-Ene-3,17-Dione [cytoplasm] + Adenosine Triphosphate [cytoplasm] + Water [cytoplasm] + 1223.2 prot_A0A0G2JF49 [cytoplasm] => Adenosine Diphosphate [cytoplasm] + Androst-4-Ene-3,17-Dione [extracellular] + Proton [cytoplasm] + Orthophosphate [cytoplasm]
   Genes: Abcb1b

2672. Glucuronidated compound transport
   Androsterone 3-Glucosiduronic Acid [cytoplasm] + Adenosine Triphosphate [cytoplasm] + Water [cytoplasm] + 4.97839 prot_Q3UDM1 [cytoplasm] => Adenosine Diphosphate [cytoplasm] + Androsterone 3-Glucosiduronic Acid [extracellular] + Proton [cytoplasm] + Orthophosphate [cytoplasm]
   Genes: Abcc1
   MetaNetX MNXR95836

2673. Aquacob(III)alamin uptake
   Aquacob(III)Alamin [extracellular] => Aquacob(III)Alamin [cytoplasm]
   MetaNetX MNXR95905

2674. Transport of L-Arginosuccinic Acid
   L-Arginosuccinic Acid [cytoplasm] => L-Arginosuccinic Acid [extracellular]

2675. Alpha-tocotrienol (Vit. E) transport
   Alpha-Tocotrienol [extracellular] => Alpha-Tocotrienol [cytoplasm]
   MetaNetX MNXR96147

2676. Beta-Tocopherol (Vit. E) transport
   Beta-Tocopherol [extracellular] => Beta-Tocopherol [cytoplasm]
   MetaNetX MNXR96355

2677. Transport of 5Alpha-Pregnane-3, 20-Dione, Extracellular
   5Alpha-Pregnane-3,20-Dione [cytoplasm] + Adenosine Triphosphate [cytoplasm] + Water [cytoplasm] + 878.638 prot_A0A0G2JF49 [cytoplasm] => 5Alpha-Pregnane-3,20-Dione [extracellular] + Adenosine Diphosphate [cytoplasm] + Proton [cytoplasm] + Orthophosphate [cytoplasm]
   Genes: Abcb1b